Listeria_monocytogenes_EGD-e_SEED_model (yw595/SEED): Isoleucine degradation
Organism: Listeria monocytogenes EGD
5 reactions and 5 genes.

1. L-Isoleucine:2-oxoglutarate aminotransferase (rxn01575), EC 2.6.1.42
   2-Oxoglutarate + L-Isoleucine ⇌ L-Glutamate + 3MOP  (cytosol)
   Genes: peg.970

2. rxn07434, EC 1.2.4.4
   TPP + H+ + 3MOP → CO2 + 2-Methyl-1-hydroxybutyl-TPP  (cytosol)
   Genes: peg.1364 and peg.1365

3. rxn07435, EC 1.2.4.4
   Lipoamide + 2-Methyl-1-hydroxybutyl-TPP ⇌ TPP + S-(2-Methylbutanoyl)-dihydrolipoamide-E  (cytosol)
   Genes: peg.1364 and peg.1365

4. (S)-2-methylbutanoyl-CoA:enzyme N6-(dihydrolipoyl)lysine (rxn06335), EC 2.3.1.168
   Dihydrolipoamide + 2-Methylbutyryl-CoA ⇌ CoA + S-(2-Methylbutanoyl)-dihydrolipoamide-E  (cytosol)
   Genes: peg.1366

5. Propanoyl-CoA:acetyl-CoA C-acyltransferase (rxn00676), EC 2.3.1.16
   Acetyl-CoA + Propionyl-CoA ⇌ CoA + 2-Methylacetoacetyl-CoA  (cytosol)
   Genes: peg.1406